One subsystem of GCA_030284685.1 (dienerlab/2026_strain_course), a genome-scale metabolic model of an organism or community that the file does not name: 4 reactions and 2 genes.

reaction | equation | compartment | EC | gene rule | PMID
L-Glutamine amidohydrolase | H2O + L-Glutamine → NH3 + L-Glutamate | cytosol | 3.5.1.38, 3.5.1.2 | JASUZV010000001_1_273 and JASUZV010000005_1_12 | -
L-Asparagine amidohydrolase | H2O + L-Asparagine → NH3 + L-Aspartate | cytosol | 3.5.1.38, 3.5.1.2 | JASUZV010000001_1_273 and JASUZV010000005_1_12 | -
L-Aspartate ammonia-lyase | L-Aspartate → NH3 + Fumarate | cytosol | 3.5.1.38, 3.5.1.2 | JASUZV010000001_1_273 and JASUZV010000005_1_12 | -
D-Glutamine amidohydrolase | H2O + D-Glutamine → NH3 + D-Glutamate | cytosol | 3.5.1.38, 3.5.1.2 | JASUZV010000001_1_273 and JASUZV010000005_1_12 | -

Genes: JASUZV010000001_1_273, JASUZV010000005_1_12

Subsystem: L-asparagine degradation I